new_model_v2 (LewisLabUCSD/celegans_reconciliation): lysine degradation
Organism: an organism or community that the file does not name
15 reactions and 13 genes.

reaction | equation | compartment | EC | gene rule | PMID
Trimethyllysine dioxygenase | 2-Oxoglutarate + N6,N6,N6-Trimethyl-L-lysine + O2 → CO2 + 3-Hydroxy-N6,N6,N6-trimethyl-L-lysine + Succinate | nucleus | 1.14.11.8 | (D2089.5) or (M05D6.7) | -
S-Adenosyl-L-methionine | S-Adenosyl-L-methionine + Peptidyl-L-lysine → H+ + S-Adenosyl-L-homocysteine + protein N6-methyl-L-lysine | cytosol | 2.1.1.43 | C32D5.5 | -
S-Adenosyl-L-methionine | S-Adenosyl-L-methionine + protein N6-methyl-L-lysine → S-Adenosyl-L-homocysteine + Histone N6,N6-dimethyl-L-lysine | cytosol | 2.1.1.43 | C32D5.5 | -
S-Adenosyl-L-methionine | S-Adenosyl-L-methionine + Histone N6,N6-dimethyl-L-lysine → H+ + S-Adenosyl-L-homocysteine + Histone N6,N6,N6-trimethyl-L-lysine | cytosol | 2.1.1.43 | C32D5.5 | -
Hydrolases; Acting on peptide bonds | 2 H2O + Histone N6,N6,N6-trimethyl-L-lysine → N6,N6,N6-Trimethyl-L-lysine + Peptide | cytosol | 3.4.-.- | (Y116F11B.3) or (F23B2.11) or (F23B2.12) or (ZK688.6) or (ZK112.1) | -
Trimethyllysine dioxygenase | 2-Oxoglutarate + O2 + N6,N6,N6-Trimethyl-L-lysine → CO2 + Succinate + 3-Hydroxy-N6,N6,N6-trimethyl-L-lysine | cytosol | 1.14.11.8 | (D2089.5) or (M05D6.7) | -
Glycine hydroxymethyltransferase | 3-Hydroxy-N6,N6,N6-trimethyl-L-lysine ⇌ Glycine + 4-Trimethylammoniobutanal | cytosol | 4.1.2.- | - | -
4-trimethylammoniobutyraldehyde dehydrogenase | H2O + Nicotinamide adenine dinucleotide + 4-Trimethylammoniobutanal → 2 H+ + Nicotinamide adenine dinucleotide - reduced + 4-Trimethylammoniobutanoate | cytosol | 1.2.1.47 | F54D8.32 | -
γ-butyrobetaine dioxygenase | 2-Oxoglutarate + O2 + 4-Trimethylammoniobutanoate → CO2 + Succinate + L-Carnitine | cytosol | 1.14.11.1 | (D2089.5) or (M05D6.7) | -
S-Adenosyl-L-methionine | Peptidyl-L-lysine + S-Adenosyl-L-methionine → protein N6-methyl-L-lysine + H+ + S-Adenosyl-L-homocysteine | nucleus | 2.1.1.43 | (T26A5.7) or (C26E6.93) or (C32D5.5) or (C26E6.9) | 17634190, 12242227, 12724425
S-Adenosyl-L-methionine | protein N6-methyl-L-lysine + S-Adenosyl-L-methionine → Histone N6,N6-dimethyl-L-lysine + S-Adenosyl-L-homocysteine | nucleus | 2.1.1.43 | (T26A5.7) or (C26E6.93) or (C32D5.5) or (C26E6.9) | 17634190, 12242227, 12724425
S-Adenosyl-L-methionine | Histone N6,N6-dimethyl-L-lysine + S-Adenosyl-L-methionine → Histone N6,N6,N6-trimethyl-L-lysine + H+ + S-Adenosyl-L-homocysteine | nucleus | 2.1.1.43 | (T26A5.7) or (C26E6.93) or (C32D5.5) or (C26E6.9) | 17634190, 12242227, 12724425
3-hydroxybutyryl-CoA dehydratase | H2O + Crotonoyl-CoA → (R)-3-hydroxybutanoyl-CoA | cytosol | 4.2.1.55 | ech-1 | -
BHBDCLOS_RXN_c | Nicotinamide adenine dinucleotide + (R)-3-hydroxybutanoyl-CoA → H+ + Nicotinamide adenine dinucleotide - reduced + Acetoacetyl-CoA | cytosol | 1.1.1.35 | - | -
3-hydroxybutyryl-CoA dehydratase | H2O + Crotonoyl-CoA → (R)-3-hydroxybutanoyl-CoA | mitochondrion | 4.2.1.55 | ech-1 | -

Genes: D2089.5, M05D6.7, C32D5.5, T26A5.7, C26E6.93, C26E6.9, F54D8.32, Y116F11B.3, F23B2.11, F23B2.12, ZK688.6, ZK112.1, ech-1